Aminoacyl-tRNA biosynthesis - Myroides sp. ZB35
KEGG pathway myz00970
Organism: Myroides sp. ZB35 (Prokaryotes > Bacteria > Bacteroidota > Myroides)
The steps and any description are KEGG's general ones. This genome's genes are matched to them by orthology.
Only part of this genome's gene assignments is listed here.
Class: Genetic Information Processing > Translation

Reactions
* L-Tyrosine => L-Tyrosyl-tRNA(Tyr). ATP + L-Tyrosine + tRNA(Tyr) <=> AMP + Diphosphate + L-Tyrosyl-tRNA(Tyr) (R02918, EC 6.1.1.1). Catalysed by tyrosyl-tRNA synthetase: BK054_03530.
* L-Alanine => L-Alanyl-tRNA. ATP + L-Alanine + tRNA(Ala) <=> AMP + Diphosphate + L-Alanyl-tRNA (R03038, EC 6.1.1.7). Catalysed by alanyl-tRNA synthetase: BK054_03200.
* L-Arginine => L-Arginyl-tRNA(Arg). ATP + L-Arginine + tRNA(Arg) <=> AMP + Diphosphate + L-Arginyl-tRNA(Arg) (R03646, EC 6.1.1.19). Catalysed by arginyl-tRNA synthetase: BK054_00525.
* L-Asparagine => L-Asparaginyl-tRNA(Asn). ATP + L-Asparagine + tRNA(Asn) <=> AMP + Diphosphate + L-Asparaginyl-tRNA(Asn) (R03648, EC 6.1.1.22). Catalysed by asparaginyl-tRNA synthetase: BK054_07905.
* L-Cysteine => L-Cysteinyl-tRNA(Cys). ATP + L-Cysteine + tRNA(Cys) <=> AMP + Diphosphate + L-Cysteinyl-tRNA(Cys) (R03650, EC 6.1.1.16). Catalysed by cysteinyl-tRNA synthetase: BK054_11925.
* L-Glutamine => Glutaminyl-tRNA. ATP + L-Glutamine + tRNA(Gln) <=> AMP + Diphosphate + Glutaminyl-tRNA (R03652, EC 6.1.1.18). Catalysed by glutaminyl-tRNA synthetase: BK054_05260.
* Glycine => Glycyl-tRNA(Gly). ATP + Glycine + tRNA(Gly) <=> AMP + Diphosphate + Glycyl-tRNA(Gly) (R03654, EC 6.1.1.14). Catalysed by glycyl-tRNA synthetase: BK054_04360.
* L-Histidine => L-Histidyl-tRNA(His). ATP + L-Histidine + tRNA(His) <=> AMP + Diphosphate + L-Histidyl-tRNA(His) (R03655, EC 6.1.1.21). Catalysed by histidyl-tRNA synthetase: BK054_10200.
* L-Isoleucine => L-Isoleucyl-tRNA(Ile). ATP + L-Isoleucine + tRNA(Ile) <=> AMP + Diphosphate + L-Isoleucyl-tRNA(Ile) (R03656, EC 6.1.1.5). Catalysed by isoleucyl-tRNA synthetase: BK054_06140.
* L-Leucine => L-Leucyl-tRNA. ATP + L-Leucine + tRNA(Leu) <=> AMP + Diphosphate + L-Leucyl-tRNA (R03657, EC 6.1.1.4). Catalysed by leucyl-tRNA synthetase: BK054_07980.
* L-Lysine => L-Lysyl-tRNA. ATP + L-Lysine + tRNA(Lys) <=> AMP + Diphosphate + L-Lysyl-tRNA (R03658, EC 6.1.1.6). Catalysed by lysyl-tRNA synthetase, class II: BK054_03350.
* L-Methionine => L-Methionyl-tRNA. ATP + L-Methionine + tRNA(Met) <=> AMP + Diphosphate + L-Methionyl-tRNA (R03659, EC 6.1.1.10). Catalysed by methionyl-tRNA synthetase: BK054_06235.
* L-Methionyl-tRNA + 10-Formyltetrahydrofolate <=> Tetrahydrofolate + N-Formylmethionyl-tRNA (R03940, EC 2.1.2.9). Catalysed by methionyl-tRNA formyltransferase: BK054_09675.
* L-Phenylalanine => L-Phenylalanyl-tRNA(Phe). ATP + L-Phenylalanine + tRNA(Phe) <=> AMP + Diphosphate + L-Phenylalanyl-tRNA(Phe) (R03660, EC 6.1.1.20). Catalysed by phenylalanyl-tRNA synthetase alpha chain: BK054_04995; phenylalanyl-tRNA synthetase beta chain: BK054_12865.
* L-Proline => L-Prolyl-tRNA(Pro). ATP + L-Proline + tRNA(Pro) <=> AMP + Diphosphate + L-Prolyl-tRNA(Pro) (R03661, EC 6.1.1.15). Catalysed by prolyl-tRNA synthetase: BK054_02220.
* L-Serine => L-Seryl-tRNA(Ser). ATP + L-Serine + tRNA(Ser) <=> AMP + Diphosphate + L-Seryl-tRNA(Ser) (R03662, EC 6.1.1.11). Catalysed by seryl-tRNA synthetase: BK054_04845.
* L-Threonine => L-Threonyl-tRNA(Thr). ATP + L-Threonine + tRNA(Thr) <=> AMP + Diphosphate + L-Threonyl-tRNA(Thr) (R03663, EC 6.1.1.3). Catalysed by threonyl-tRNA synthetase: BK054_11835.
* L-Tryptophan => L-Tryptophanyl-tRNA(Trp). ATP + L-Tryptophan + tRNA(Trp) <=> AMP + Diphosphate + L-Tryptophanyl-tRNA(Trp) (R03664, EC 6.1.1.2). Catalysed by tryptophanyl-tRNA synthetase: BK054_05650.
* L-Valine => L-Valyl-tRNA(Val). ATP + L-Valine + tRNA(Val) <=> AMP + Diphosphate + L-Valyl-tRNA(Val) (R03665, EC 6.1.1.9). Catalysed by valyl-tRNA synthetase: BK054_01730.
* L-Aspartate => L-Aspartyl-tRNA(Asp). tRNA(Asp) + L-Aspartate + ATP <=> L-Aspartyl-tRNA(Asp) + Diphosphate + AMP (R05577, EC 6.1.1.12). Catalysed by aspartyl-tRNA synthetase: BK054_04710.
* L-Glutamate => L-Glutamyl-tRNA(Glu). tRNA(Glu) + L-Glutamate + ATP <=> L-Glutamyl-tRNA(Glu) + Diphosphate + AMP (R05578, EC 6.1.1.17). Catalysed by glutamyl-tRNA synthetase: BK054_05290.
* L-Serine => L-Seryl-tRNA(Sec). ATP + L-Serine + tRNA(Sec) <=> AMP + Diphosphate + L-Seryl-tRNA(Sec) (R08218, EC 6.1.1.11). Catalysed by seryl-tRNA synthetase: BK054_04845.

Other genes on the map
* BK054_06930: tRNA-Asp [K14221]
* BK054_05250: tRNA-Cys [K14222]
* BK054_04765: tRNA-Ile [K14227]
* BK054_08530: tRNA-Phe [K14231]
* BK054_11830: tRNA-Ser [K14233]
* BK054_02985: tRNA-Trp [K14235]
* BK054_03000: tRNA-Tyr [K14236]
* BK054_15085: tRNA-Tyr [K14236]
* BK054_15090: tRNA-Tyr [K14236]
